One subsystem of 1308.1128 (emmamglass/ProbioticsAndWomensHealth), a genome-scale metabolic model of Streptococcus thermophilus: 75 reactions and 74 genes.
The model file names no subsystems; reactions are grouped by the subsystem or pathway that their identifiers have in BiGG, VMH, KEGG or MetaCyc, so a group may be only a fragment of its pathway.
Gene identifiers with a prefix, such as stl:stu0979, appear to be sequence matches in KEGG and can belong to other species.

1. 5'-Nucleotidase, EC 3.1.3.5
   AMP + H2O -> Adenosine + Phosphate  (cytosol)
   Genes: stl:stu0979 or paee:R70331_06225 or llm:llmg_0192 or bih:BIP78_1623 or seqi:A6J79_08225 or ssr:SALIVB_1016

2. Purine Nucleoside Phosphorylase, EC 2.4.2.1
   Phosphate + Adenosine <-> Adenine + Ribose 1-phosphate  (cytosol)
   Genes: sths:AVT04_09230 or sths:AVT04_09245

3. ADENPRIBOSYLTRAN-RXN, EC 2.4.2.7, 2.4.2.8
   PRPP + Adenine -> PPi + AMP + H+  (cytosol)
   Genes: syf:Synpcc7942_2454 or stc:str1223 or stc:str0011

4. Deoxyadenosine:orthophosphate ribosyltransferase, EC 2.4.2.1
   Adenine + deoxyribose-1-phosphate -> Phosphate + Deoxyadenosine  (cytosol)
   Genes: sths:AVT04_09230 or sths:AVT04_09245

5. Deoxyadenosine Aminohydrolase, EC 3.5.4.4
   H2O + H+ + Deoxyadenosine <-> NH3 + Deoxyinosine  (cytosol)
   Genes: stl:stu0750

6. Inosine:Phosphate Alpha-D-Ribosyltransferase, EC 2.4.2.1, 2.4.2.15
   HYXN + Ribose 1-phosphate -> Phosphate + Inosine  (cytosol)
   Genes: sths:AVT04_09230 or sths:AVT04_09245

7. 5'-AMP nucleotidase, EC 3.1.3.5, 3.1.3.99
   IMP + H2O <-> Inosine + Phosphate  (cytosol)
   Genes: stl:stu0979 or paee:R70331_06225 or llm:llmg_0192 or bih:BIP78_1623 or seqi:A6J79_08225 or ssr:SALIVB_1016

8. Adenosine Deaminase, EC 3.5.4.4
   H2O + H+ + Adenosine <-> NH3 + Inosine  (cytosol)
   Genes: stl:stu0750

9. Xanthosine:Orthophosphate Ribosyltransferase, EC 2.4.2.-, 2.4.2.1
   XAN + Ribose 1-phosphate -> Phosphate + Xanthosine  (cytosol)
   Genes: sths:AVT04_09230 or sths:AVT04_09245

10. Purine Nucleoside Phosphorylase, EC 2.4.2.1, 2.4.2.15
   Guanine + Ribose 1-phosphate -> Phosphate + Guanosine  (cytosol)
   Genes: sths:AVT04_09230 or sths:AVT04_09245

11. 5'-AMP nucleotidase, EC 3.1.3.5
   GMP + H2O <-> Guanosine + Phosphate  (cytosol)
   Genes: stl:stu0979 or paee:R70331_06225 or llm:llmg_0192 or bih:BIP78_1623 or seqi:A6J79_08225 or ssr:SALIVB_1016

12. 2'-Deoxyadenosine 5'-monophosphate phosphohydrolase, EC 3.1.3.5
   dAMP + H2O -> Deoxyadenosine + Phosphate  (cytosol)
   Genes: stl:stu0979 or paee:R70331_06225 or llm:llmg_0192 or bih:BIP78_1623 or seqi:A6J79_08225 or ssr:SALIVB_1016

13. Diphosphate 5-Phospho-Alpha-D-Ribosyltransferase, EC 2.4.2.22, 2.4.2.7, 2.4.2.8
   Guanine + PRPP -> PPi + H+ + GMP  (cytosol)
   Genes: syf:Synpcc7942_2454 or stc:str1223 or stn:STND_1279 or stc:str0011 or stl:stu1338 or pchi:PC41400_10305

14. Guanylate Kinase, EC 2.7.4.8
   ATP + H+ + GMP <-> ADP + GDP  (cytosol)
   Genes: stc:str1431

15. 1-(5'-Phosphoribosyl)-5-Amino-4-Imidazolecarboxamide:Pyrophosphate Phosphoribosyltransferase, EC 2.4.2.7
   5-Amino-4-imidazolecarboxyamide + PRPP -> AICAR + PPi + H+  (cytosol)
   Genes: syf:Synpcc7942_2454 or stc:str1223

16. 10-Formyltetrahydrofolate:5'-phosphoribosyl-5-amino-4-, EC 2.1.2.3
   10-Formyltetrahydrofolate + AICAR <-> FAICAR + Tetrahydrofolate  (cytosol)
   Genes: stc:str0035

17. Phosphoribosylglycinamide Formyltransferase, EC 2.1.2.2
   10-Formyltetrahydrofolate + GAR <-> H+ + Tetrahydrofolate + N-Formyl-GAR  (cytosol)
   Genes: stc:str0034

18. Phosphoribosylformylglycinamidine Synthase, EC 6.3.5.3
   H2O + ATP + L-Glutamine + N-Formyl-GAR -> ADP + Phosphate + L-Glutamate + H+ + 5'-Phosphoribosylformylglycinamidine  (cytosol)
   Genes: stl:stu0031

19. Phosphoribosylformylglycinamidine Cyclo-Ligase, EC 6.3.3.1
   5'-Phosphoribosylformylglycinamidine + ATP <-> AIR + ADP + Phosphate + H+  (cytosol)
   Genes: stc:str0033

20. 5-Amino-1-(5-Phospho-D-Ribosyl)Imidazole:Carbon-Dioxide Ligase (Adp-Forming), EC 6.3.4.18
   ATP + H2CO3 + AIR -> 5-phosphoribosyl-5-carboxyaminoimidazole + ADP + Phosphate + 2 H+  (cytosol)
   Genes: stl:stu0042

21. IMP 1,2-hydrolase (decyclizing), EC 2.1.2.3, 3.5.4.10
   FAICAR -> H2O + IMP  (cytosol)
   Genes: stc:str0035

22. IMP dehydrogenase, EC 1.1.1.205
   H2O + NAD + IMP <-> NADH + H+ + XMP  (cytosol)
   Genes: tvo:TVG1445839 or mpl:Mpal_2060 or stn:STND_1959

23. Xanthosine 5'-Phosphate Phosphohydrolase, EC 3.1.3.5
   XMP + H2O -> Xanthosine + Phosphate  (cytosol)
   Genes: stl:stu0979 or paee:R70331_06225 or llm:llmg_0192 or bih:BIP78_1623 or seqi:A6J79_08225 or ssr:SALIVB_1016

24. Gmp Synthetase, EC 6.3.4.1, 6.3.5.2
   ATP + NH3 + XMP -> PPi + AMP + 3 H+ + GMP  (cytosol)
   Genes: stl:stu0886 or stu:STH8232_1296 or stc:str1114

25. GMP synthase, EC 6.3.5.2
   H2O + ATP + L-Glutamine + XMP -> PPi + AMP + L-Glutamate + 3 H+ + GMP  (cytosol)
   Genes: stl:stu0886 or stu:STH8232_1296 or stc:str1114

26. ADENYLOSUCCINATE-SYNTHASE-RXN, EC 6.3.4.4
   GTP + L-Aspartate + IMP -> Adenylosuccinate + Phosphate + GDP + 2 H+  (cytosol)
   Genes: stc:str1940

27. 6-N-(1,2-dicarboxyethyl)AMP AMP-lyase, EC 4.3.2.2
   Adenylosuccinate <-> AMP + Fumarate  (cytosol)
   Genes: stc:str0045

28. 6-N-(1,2-Dicarboxyethyl)Amp Amp-Lyase, EC 4.3.2.2
   SAICAR <-> Fumarate + AICAR  (cytosol)
   Genes: stc:str0045

29. Atp:Damp Phosphotransferase, EC 2.7.4.11, 2.7.4.3
   ATP + H+ + dAMP <-> dADP + ADP  (cytosol)
   Genes: stc:str1913

30. 2'-Deoxyadenosine 5'-diphosphate:oxidized-thioredoxin, EC 1.17.4.1
   ADP + trdrd <-> H2O + dADP + trdox  (cytosol)
   Genes: abi:Aboo_1160 or marh:Mia14_0568 or jpo:G7058_09485 or stc:str1271 or stc:str1270

31. Dadp Phosphotransferase, EC 2.7.4.6
   ATP + dADP <-> dATP + ADP  (cytosol)
   Genes: stc:str0906

32. dATP:pyruvate 2-O-phosphotransferase, EC 2.7.1.40
   Phosphoenolpyruvate + H+ + dADP <-> Pyruvate + dATP  (cytosol)
   Genes: stc:str1196

33. GTP:pyruvate 2-O-phosphotransferase, EC 2.7.1.40
   GDP + Phosphoenolpyruvate + H+ <-> Pyruvate + GTP  (cytosol)
   Genes: stc:str1196

34. dATP:pyruvate O2-phosphotransferase, EC 2.7.1.40
   Phosphoenolpyruvate + H+ + dGDP <-> Pyruvate + dGTP  (cytosol)
   Genes: stc:str1196

35. 2'-Deoxyguanosine 5'-triphosphate diphosphohydrolase, EC 3.6.1.-, 3.6.1.19
   dGTP + H2O -> PPi + 2 H+ + dGMP  (cytosol)
   Genes: ntr:B0W44_04475 or stl:stu0256

36. 2'-Deoxyguanosine 5'-monophosphate phosphohydrolase, EC 3.1.3.5
   dGMP + H2O -> Deoxyguanosine + Phosphate  (cytosol)
   Genes: stl:stu0979 or paee:R70331_06225 or llm:llmg_0192 or bih:BIP78_1623 or seqi:A6J79_08225 or ssr:SALIVB_1016

37. Dgmp Phosphotransferase, EC 2.7.4.12, 2.7.4.8
   ATP + H+ + dGMP <-> ADP + dGDP  (cytosol)
   Genes: stc:str1431

38. 2'-Deoxyguanosine 5'-diphosphate:oxidized-thioredoxin, EC 1.17.4.1
   GDP + trdrd <-> dGDP + H2O + trdox  (cytosol)
   Genes: abi:Aboo_1160 or marh:Mia14_0568 or jpo:G7058_09485 or stc:str1271 or stc:str1270

39. Dgdp Phosphotransferase, EC 2.7.4.6
   ATP + dGDP <-> ADP + dGTP  (cytosol)
   Genes: stc:str0906

40. Adenylokinase, EC 2.7.4.3
   ATP + AMP + H+ <-> 2 ADP  (cytosol)
   Genes: stc:str1913

41. Glutamine Ribosylpyrophosphate 5-Phosphate Amidotransferase, EC 2.4.2.14
   H2O + L-Glutamine + PRPP -> 5-Phosphoribosylamine + PPi + L-Glutamate + H+  (cytosol)
   Genes: stc:str0032

42. Phosphoribosylglycinamide Synthetase, EC 6.3.4.13
   ATP + Glycine + 5-Phosphoribosylamine -> ADP + Phosphate + H+ + GAR  (cytosol)
   Genes: stl:stu0040

43. 3.6.4.9-RXN, EC 3.6.1.15, 3.6.1.3, 3.6.1.5
   H2O + ATP -> ADP + Phosphate + H+  (cytosol)
   Genes: sths:AVT04_00840 or saf:SULAZ_1426 or stc:str1585 or capf:FOC45_08555 or gsa:FOC50_02905 or oci:FEZ18_08490

44. Adenylate Cyclase, Nucleus, EC 4.6.1.1
   ATP -> cAMP + PPi + H+  (cytosol)
   Genes: aba:Acid345_2395 or bof:FQV39_14950 or ter:Tery_3412 or len:LEP3755_10520 or lfs:HFV01_24045

45. Adenosine 3',5'-Phosphate 5'-Nucleotidohydrolase, Nucleus, EC 3.1.4.17, 3.1.4.53
   H2O + cAMP -> AMP + H+  (cytosol)
   Genes: ccoh:SAMEA4530647_0482

46. Guanylate Cyclase, Nucleus, EC 4.6.1.1, 4.6.1.2
   GTP -> cGMP + PPi + H+  (cytosol)
   Genes: aba:Acid345_2395 or bof:FQV39_14950 or ter:Tery_3412 or len:LEP3755_10520 or lfs:HFV01_24045

47. Phosphoribosylaminoimidazole-Succinocarboxamide Synthetase, EC 6.3.2.6
   L-Aspartate + 5'-Phosphoribosyl-4-carboxy-5-aminoimidazole + ATP -> SAICAR + ADP + Phosphate + 2 H+  (cytosol)
   Genes: stl:stu0030

48. GTP diphosphohydrolase (diphosphate-forming), EC 3.6.1.19, 3.6.1.8
   H2O + GTP -> PPi + 2 H+ + GMP  (cytosol)
   Genes: ntr:B0W44_04475 or stl:stu0256

49. 2',3'-Cyclic GMP 3'-nucleotidohydrolase, EC 3.1.4.16
   2',3'-Cyclic GMP + H2O <-> Gp + H+  (cytosol)
   Genes: stl:stu0139 or stl:stu0142 or stc:str0142 or seqi:A6J79_08225 or stl:stu0141 or ssr:SALIVB_1016 or stl:stu0140

50. 3'-nucleotidase (GMP), EC 3.1.3.6
   H2O + Gp -> Phosphate + Guanosine  (cytosol)
   Genes: stl:stu0139 or stl:stu0142 or stc:str0142 or seqi:A6J79_08225 or stl:stu0141 or ssr:SALIVB_1016 or stl:stu0140

51. 2',3'-Cyclic AMP 3'-nucleotidohydrolase, EC 3.1.4.16
   2',3'-Cyclic AMP + H2O <-> 3'-AMP + H+  (cytosol)
   Genes: stl:stu0139 or stl:stu0142 or stc:str0142 or seqi:A6J79_08225 or stl:stu0141 or ssr:SALIVB_1016 or stl:stu0140

52. 3'-Adenosine monophosphate phosphohydrolase, EC 3.1.3.6
   H2O + 3'-AMP -> Phosphate + Adenosine  (cytosol)
   Genes: stl:stu0139 or stl:stu0142 or stc:str0142 or seqi:A6J79_08225 or stl:stu0141 or ssr:SALIVB_1016 or stl:stu0140

53. Sulfate Adenylyltransferase, EC 2.7.7.4
   APS + PPi -> Sulfate + ATP  (cytosol)
   Genes: bvl:BF3285c1_0489 or nde:NIDE0411 or cfm:BJL90_12025 or rpe:RPE_1761 or fer:FNB15_04195

54. Adenylylsulfate Kinase, EC 2.7.1.25
   ATP + APS <-> 3-phosphoadenylylsulfate + ADP + H+  (cytosol)
   Genes: bvl:BF3285c1_0489 or nde:NIDE0411 or cfm:BJL90_12025 or rpe:RPE_1761 or fer:FNB15_04195

55. Gtp Diphosphokinase, EC 2.7.6.5
   ATP + GTP <-> AMP + 2 H+ + Guanosine 5'-triphosphate,3'-diphosphate  (cytosol)
   Genes: sths:AVT04_07685 or lai:LAC30SC_07970 or stl:stu0145

56. Guanosine-5'-Triphosphate,3'-Diphosphate Pyrophosphatase, EC 3.6.1.11, 3.6.1.40
   Guanosine 5'-triphosphate,3'-diphosphate + H2O -> Guanosine 3',5'-bis(diphosphate) + Phosphate + H+  (cytosol)
   Genes: tav:G4V39_10830

57. Guanosine-3',5'-bis(diphosphate) 3'-pyrophosphohydrolase, EC 3.1.7.2
   H2O + Guanosine 3',5'-bis(diphosphate) -> PPi + GDP  (cytosol)
   Genes: stl:stu0145

58. Xmp:Pyrophosphate Phosphoribosyltransferase, EC 2.4.2.22, 2.4.2.8
   XAN + PRPP -> PPi + H+ + XMP  (cytosol)
   Genes: stn:STND_1279 or stc:str0011 or stl:stu1338 or pchi:PC41400_10305

59. ATP:IDP phosphotransferase, EC 2.7.4.6
   IDP + ATP <-> ADP + ITP  (cytosol)
   Genes: stc:str0906

60. Inosine 5'-triphosphate pyrophosphohydrolase, EC 3.6.1.-, 3.6.1.19, 3.6.1.8
   ITP + H2O -> PPi + 2 H+ + IMP  (cytosol)
   Genes: ntr:B0W44_04475 or stl:stu0256

61. ATP:ADP phosphatransferase
   ->
   Genes: stc:str0906 Closed in the default model.

62. Gdp Phosphotransferase, EC 2.7.4.6
   ATP + GDP <-> ADP + GTP  (cytosol)
   Genes: stc:str0906

63. Atp:Didp Phosphotransferase, EC 2.7.4.6
   dIDP + ATP <-> dITP + ADP  (cytosol)
   Genes: stc:str0906

64. 2'-Deoxyinosine-5'-triphosphate pyrophosphohydrolase, EC 3.6.1.-, 3.6.1.19
   dITP + H2O -> dIMP + PPi + 2 H+  (cytosol)
   Genes: ntr:B0W44_04475 or stl:stu0256

65. APS:ATP adenylyltransferase, EC 2.7.7.53
   ATP + APS -> AppppA + Sulfate + H+  (cytosol)
   Genes: cef:CE0265

66. P1,P4-Bis(5'-Adenosyl)-Tetraphosphate Adenylohydrolase, EC 3.6.1.17, 3.6.1.61
   H2O + AppppA <-> ATP + AMP + H+  (cytosol)
   Genes: abi:Aboo_0905

67. ADP:ATP adenylyltransferase, EC 2.7.7.53
   ATP + ADP -> Phosphate + H+ + AppppA  (cytosol)
   Genes: cef:CE0265

68. Deoxyguanosine:orthophosphate ribosyltransferase, EC 2.4.2.1, 2.4.2.4
   Guanine + deoxyribose-1-phosphate -> Phosphate + Deoxyguanosine  (cytosol)
   Genes: sths:AVT04_09230 or sths:AVT04_09245

69. Deoxyinosine:orthophosphate ribosyltransferase, EC 2.4.2.1, 2.4.2.4
   HYXN + deoxyribose-1-phosphate -> Deoxyinosine + Phosphate  (cytosol)
   Genes: sths:AVT04_09230 or sths:AVT04_09245

70. 5-carboxyamino-1-(5-phospho-D-ribosyl)imidazole carboxymutase, EC 5.4.99.18
   5'-Phosphoribosyl-4-carboxy-5-aminoimidazole -> 5-phosphoribosyl-5-carboxyaminoimidazole + H+  (cytosol)
   Genes: stl:stu0041

71. P1,P4-Bis(5'-nucleosyl)-tetraphosphate nucleotidohydrolase, EC 3.6.1.17
   XppppX + H2O -> H+ + XMP + XTP  (cytosol)
   Genes: abi:Aboo_0905

72. XTP pyrophosphohydrolase, EC 3.6.1.-, 3.6.1.19, 3.6.1.66
   XTP + H2O -> PPi + 2 H+ + XMP  (cytosol)
   Genes: ntr:B0W44_04475 or stl:stu0256

73. Bis(5'-Nucleosyl)-Tetraphosphatase (Asymmetrical), EC 3.6.1.17
   GppppG + H2O -> GTP + H+ + GMP  (cytosol)
   Genes: abi:Aboo_0905

74. Adp-Ribose Pyrophosphatase, EC 3.6.1.-, 3.6.1.13, 3.6.1.21
   ADPribose + H2O -> AMP + 2 H+ + ribose-5-phosphate  (cytosol)
   Genes: thig:FE785_09225 or stl:stu0564 or slk:SLUN_14135

75. Hypoxanthine Phosphoribosyltransferase, EC 2.4.2.8
   PRPP + HYXN -> PPi + H+ + IMP  (cytosol)
   Genes: stc:str0011

Genes: stl:stu0979, paee:R70331_06225, llm:llmg_0192, bih:BIP78_1623, seqi:A6J79_08225, ssr:SALIVB_1016, tvo:TVG1445839, mpl:Mpal_2060, stn:STND_1959, syf:Synpcc7942_2454, stc:str1223, stc:str0011, stn:STND_1279, stl:stu1338, pchi:PC41400_10305, stc:str1913, tav:G4V39_10830, stc:str0034, stc:str0032, sths:AVT04_00840, saf:SULAZ_1426, stc:str1585, capf:FOC45_08555, gsa:FOC50_02905, oci:FEZ18_08490, aba:Acid345_2395, bof:FQV39_14950, ter:Tery_3412, len:LEP3755_10520, lfs:HFV01_24045, stl:stu0030, abi:Aboo_1160, marh:Mia14_0568, jpo:G7058_09485, stc:str1271, stc:str1270, stc:str0033, ntr:B0W44_04475, stl:stu0256, stl:stu0886, stu:STH8232_1296, stc:str1114, stl:stu0031, stl:stu0139, stl:stu0142, stc:str0142, stl:stu0141, stl:stu0140, bvl:BF3285c1_0489, nde:NIDE0411, cfm:BJL90_12025, rpe:RPE_1761, fer:FNB15_04195, sths:AVT04_07685, lai:LAC30SC_07970, stl:stu0145, stc:str0035, stc:str0906, cef:CE0265, sths:AVT04_09230, sths:AVT04_09245, stl:stu0040, stl:stu0041, ccoh:SAMEA4530647_0482, abi:Aboo_0905, stc:str1940, stc:str1196, thig:FE785_09225, stl:stu0564, slk:SLUN_14135, stc:str1431, stc:str0045, stl:stu0750, stl:stu0042

Subsystem: Purine metabolism